KBase model GCF_000973545.1: Porphyrin and chlorophyll metabolism
Organism: Blochmannia endosymbiont of Camponotus (Colobopsis) obliquus
17 reactions and 5 genes.
The model file names no subsystems; reactions are grouped by the subsystem or pathway that their identifiers have in BiGG, VMH, KEGG or MetaCyc, so a group may be only a fragment of its pathway.

1. L-Glutamate:tRNA(Glu) ligase (AMP-forming) (rxn06937_c0), EC 6.1.1.17, 6.1.1.24
   ATP + L-Glutamate + tRNA-Glu → PPi + AMP + H+ + L-Glutamyl-tRNA-Glu  (cytosol)
   Genes: BOBLI757_RS02535

2. S-Adenosyl-L-methionine:uroporphyrin-III C-methyltransferase (rxn02056_c0), EC 4.99.1.4
   2 H+ + Siroheme ⇌ Sirohydrochlorin + Fe2+  (cytosol)
   Genes: BOBLI757_RS00800

3. protoheme ferro-lyase (protoporphyrin-forming) (rxn00224_c0), EC 4.99.1.1
   Protoporphyrin + Fe2+ → Heme + 2 H+  (cytosol)

4. protoheme IX farnesyltransferase (rxn08707_c0), EC 2.5.1.-
   H2O + Heme + Farnesyldiphosphate ⇌ PPi + H+ + hemeO  (cytosol)
   Genes: BOBLI757_RS01210

5. Protoporphyrinogen-IX:oxygen oxidoreductase (rxn02304_c0), EC 1.3.3.4
   3 O2 + 2 ProtoporphyrinogenIX → 6 H2O + 2 Protoporphyrin  (cytosol)

6. Nicotinate-nucleotide:dimethylbenzimidazole phospho-D-ribosyltransferase (rxn02897_c0), EC 2.4.2.21
   Nicotinate ribonucleotide + Dimethylbenzimidazole → H+ + Niacin + alpha-Ribazole 5'-phosphate  (cytosol)

7. alpha-ribazole 5-phosphate phosphatase (rxn03150_c0), EC 3.1.3.73
   H2O + alpha-Ribazole 5'-phosphate → Phosphate + alpha-Ribazole  (cytosol)

8. Adenosylcobalamin 5'-phosphate synthase (rxn03538_c0), EC 2.7.8.26
   alpha-Ribazole + Adenosylcobinamide-GDP → H+ + GMP + Calomide  (cytosol)

9. S-Adenosyl-L-methionine:uroporphyrin-III C-methyltransferase (rxn02774_c0), EC 1.3.1.76
   NAD + Precorrin 2 → NADH + 2 H+ + Sirohydrochlorin  (cytosol)

10. Fe(II):oxygen oxidoreductase (rxn00056_c0), EC 1.16.3.1
   2 H2O + 4 fe3 → O2 + 4 H+ + 4 Fe2+  (cytosol)

11. ATP:cobinamide Cobeta-adenosyltransferase (rxn05029_c0), EC 2.5.1.17
   ATP + H+ + Cobinamide → Triphosphate + Adenosyl cobinamide  (cytosol)

12. rxn04413 (rxn04413_c0), EC 2.7.1.156
   GTP + Adenosyl cobinamide → GDP + H+ + Adenosyl cobinamide phosphate  (cytosol)

13. Adenosyl cobinamide phosphate guanyltransferase (rxn03537_c0), EC 2.7.7.62
   GTP + Adenosyl cobinamide phosphate → PPi + H+ + Adenosylcobinamide-GDP  (cytosol)

14. 5-aminolevulinate hydro-lyase (adding 5-aminolevulinate and cyclizing; porphobilinogen-forming) (rxn00029_c0), EC 4.2.1.24
   2 5-Aminolevulinate → 2 H2O + H+ + Porphobilinogen  (cytosol)

15. porphobilinogen:(4-[2-carboxyethyl]-3-[carboxymethyl]pyrrol-2-yl)methyltransferase (hydrolysing) (rxn00060_c0), EC 2.5.1.61, 4.3.1.8
   H2O + 4 Porphobilinogen → 4 NH3 + Hydroxymethylbilane  (cytosol)
   Genes: BOBLI757_RS02930

16. Hydroxymethylbilane hydro-lyase(cyclizing) (rxn02264_c0), EC 4.2.1.75
   Hydroxymethylbilane ⇌ H2O + UroporphyrinogenIII  (cytosol)
   Genes: BOBLI757_RS02935

17. Uroporphyrinogen-III carboxy-lyase (rxn02288_c0), EC 4.1.1.37
   4 H+ + UroporphyrinogenIII → 4 CO2 + CoproporphyrinogenIII  (cytosol)

Genes: BOBLI757_RS02930, BOBLI757_RS02935, BOBLI757_RS02535, BOBLI757_RS01210, BOBLI757_RS00800